One subsystem of Achromobacter xylosoxidans PCF1_G1423 (cristalzucsd/Achromobacter_xylosoxidans), a genome-scale metabolic model of Achromobacter xylosoxidans: 43 reactions and 44 genes.
The model file names no subsystems; reactions are grouped by the subsystem or pathway that their identifiers have in BiGG, VMH, KEGG or MetaCyc, so a group may be only a fragment of its pathway.

1. Acyl-CoA dehydrogenase (octadecanoyl-CoA)
   Stearoyl-CoA (n-C18:0CoA) + FAD ⇌ FADH2 + Trans-Octadec-2-enoyl-CoA  (cytoplasm)
   Genes: fig|222.448.peg.2635

2. 3-hydroxyacyl-CoA dehydratase (3-hydroxyoctadecanoyl-CoA), EC 4.2.1.134, 4.2.1.17
   (S)-3-Hydroxyoctadecanoyl-CoA ⇌ Trans-Octadec-2-enoyl-CoA + H2O  (cytoplasm)
   Genes: fig|222.448.peg.5035 or fig|222.448.peg.5036 or fig|222.448.peg.5214 or fig|222.448.peg.5583 or fig|222.448.peg.5605 or fig|222.448.peg.433 or fig|222.448.peg.1161 or fig|222.448.peg.1677 or fig|222.448.peg.1918 or fig|222.448.peg.2062 or fig|222.448.peg.2638 or fig|222.448.peg.2657 or fig|222.448.peg.3129

3. 3-cis-2-trans-enoyl-CoA isomerase, EC 5.3.3.8
   Octadecenoyl-CoA (n-C18:1CoA) ⇌ Trans-Octadec-2-enoyl-CoA  (cytoplasm)
   Genes: fig|222.448.peg.2638

4. Acyl-CoA dehydrogenase (dodecanoyl-CoA), EC 1.3.99.3, 1.3.99.-, 1.3.3.6, 1.3.8.8, 1.3.8.7
   Dodecanoyl-CoA (n-C12:0CoA) + FAD ⇌ FADH2 + Trans-Dodec-2-enoyl-CoA  (cytoplasm)
   Genes: fig|222.448.peg.5602 or fig|222.448.peg.1680 or fig|222.448.peg.2958

5. 3-hydroxyacyl-CoA dehydratase (3-hydroxydodecanoyl-CoA), EC 4.2.1.17, 4.2.1.74
   (S)-3-Hydroxydodecanoyl-CoA ⇌ H2O + Trans-Dodec-2-enoyl-CoA  (cytoplasm)
   Genes: fig|222.448.peg.5035 or fig|222.448.peg.5036 or fig|222.448.peg.5214 or fig|222.448.peg.5583 or fig|222.448.peg.5605 or fig|222.448.peg.433 or fig|222.448.peg.1161 or fig|222.448.peg.1677 or fig|222.448.peg.1918 or fig|222.448.peg.2062 or fig|222.448.peg.2638 or fig|222.448.peg.2657 or fig|222.448.peg.3129

6. Acyl-CoA dehydrogenase (octanoyl-CoA), EC 1.3.99.3, 1.3.99.-, 1.3.3.6, 1.3.8.8, 1.3.8.7
   Octanoyl-CoA (n-C8:0CoA) + FAD ⇌ FADH2 + Trans-Oct-2-enoyl-CoA  (cytoplasm)
   Genes: fig|222.448.peg.5602 or fig|222.448.peg.1680 or fig|222.448.peg.2958

7. 3-hydroxyacyl-CoA dehydratase (3-hydroxyoctanoyl-CoA), EC 4.2.1.17, 4.2.1.74
   (S)-3-Hydroxyoctanoyl-CoA ⇌ H2O + Trans-Oct-2-enoyl-CoA  (cytoplasm)
   Genes: fig|222.448.peg.5035 or fig|222.448.peg.5036 or fig|222.448.peg.5036 or fig|222.448.peg.5214 or fig|222.448.peg.5214 or fig|222.448.peg.5214 or fig|222.448.peg.433 or fig|222.448.peg.433 or fig|222.448.peg.1677 or fig|222.448.peg.1918 or fig|222.448.peg.1918 or fig|222.448.peg.2638 or fig|222.448.peg.2640 or fig|222.448.peg.2657 or fig|222.448.peg.3129

8. Acyl-CoA dehydrogenase (hexanoyl-CoA), EC 1.3.99.3
   Hexanoyl-CoA (n-C6:0CoA) + FAD ⇌ FADH2 + Trans-Hex-2-enoyl-CoA  (cytoplasm)
   Genes: fig|222.448.peg.2635

9. 3-hydroxyacyl-CoA dehydratase (3-hydroxyhexanoyl-CoA), EC 4.2.1.17, 4.2.1.74
   (S)-3-Hydroxyhexanoyl-CoA ⇌ Trans-Hex-2-enoyl-CoA + H2O  (cytoplasm)
   Genes: fig|222.448.peg.5035 or fig|222.448.peg.5036 or fig|222.448.peg.5036 or fig|222.448.peg.5214 or fig|222.448.peg.5214 or fig|222.448.peg.5214 or fig|222.448.peg.433 or fig|222.448.peg.433 or fig|222.448.peg.1677 or fig|222.448.peg.1918 or fig|222.448.peg.1918 or fig|222.448.peg.2638 or fig|222.448.peg.2640 or fig|222.448.peg.2657 or fig|222.448.peg.3129

10. Acyl-CoA dehydrogenase (decanoyl-CoA), EC 1.3.99.3
   Decanoyl-CoA (n-C10:0CoA) + FAD ⇌ FADH2 + Trans-Dec-2-enoyl-CoA  (cytoplasm)
   Genes: fig|222.448.peg.2635

11. 3-hydroxyacyl-CoA dehydratase (3-hydroxydecanoyl-CoA), EC 4.2.1.17, 4.2.1.74
   (S)-3-Hydroxydecanoyl-CoA ⇌ Trans-Dec-2-enoyl-CoA + H2O  (cytoplasm)

12. Acyl-CoA dehydrogenase (tetradecanoyl-CoA), EC 1.3.99.3, 1.3.8.9, 1.3.99.-, 1.3.3.6, 1.3.8.8, 1.3.8.7
   Tetradecanoyl-CoA (n-C14:0CoA) + FAD ⇌ FADH2 + Trans-Tetradec-2-enoyl-CoA  (cytoplasm)
   Genes: fig|222.448.peg.5602 or fig|222.448.peg.1680 or fig|222.448.peg.2958

13. 3-hydroxyacyl-CoA dehydratase (3-hydroxytetradecanoyl-CoA), EC 4.2.1.17, 4.2.1.74
   (S)-3-Hydroxytetradecanoyl-CoA ⇌ H2O + Trans-Tetradec-2-enoyl-CoA  (cytoplasm)

14. 3-cis-2-trans-enoyl-CoA isomerase, EC 5.3.3.8
   Tetradecenoyl-CoA (n-C14:1CoA) ⇌ Trans-Tetradec-2-enoyl-CoA  (cytoplasm)
   Genes: fig|222.448.peg.2638

15. 3-hydroxyacyl-CoA dehydrogenase (3-oxooctadecanoyl-CoA), peroxisomal, EC 1.1.1.35
   H+ + 3-Oxooctadecanoyl-CoA + NADH ⇌ (S)-3-Hydroxyoctadecanoyl-CoA + NAD+  (cytoplasm)
   Genes: fig|222.448.peg.5042 or fig|222.448.peg.414 or fig|222.448.peg.2640 or fig|222.448.peg.3008

16. Acetyl-CoA acyltransferase (hexadecanoyl-CoA), (r)
   3-Oxooctadecanoyl-CoA + CoA ⇌ Acetyl-CoA + Palmitoyl-CoA (n-C16:0CoA)  (cytoplasm)
   Genes: fig|222.448.peg.2636 or fig|222.448.peg.2203

17. Acetyl-CoA carboxylase, EC 6.4.1.2
   Acetyl-CoA + ATP + Bicarbonate → H+ + ADP + Phosphate + Malonyl CoA  (cytoplasm)
   Genes: (fig|222.448.peg.6046 and fig|222.448.peg.2704) or fig|222.448.peg.5263 or fig|222.448.peg.4801

18. Malonyl-CoA-ACP transacylase, EC 2.3.1.85, 2.3.1.86, 2.3.1.0, 2.3.1.39, 2.3.1.-
   Malonyl CoA + Acyl carrier protein ⇌ Malonyl-[acyl-carrier protein] + CoA  (cytoplasm)
   Genes: fig|222.448.peg.6061

19. Beta-ketoacyl-ACP synthase, EC 2.3.1.180, 2.3.1.85, 2.3.1.86, 2.3.1.179, 2.3.1.-, 2.3.1.41
   H+ + Acetyl-ACP + Malonyl-[acyl-carrier protein] → Acetoacetyl-ACP + CO2 + Acyl carrier protein  (cytoplasm)
   Genes: fig|222.448.peg.6064

20. Acetyl-CoA ACP transacylase, EC 2.3.1.180, 2.3.1.85, 2.3.1.86, 2.3.1.179, 2.3.1.-, 2.3.1.38, 2.3.1.41
   Acetyl-CoA + Acyl carrier protein ⇌ Acetyl-ACP + CoA  (cytoplasm)
   Genes: fig|222.448.peg.6064 or fig|222.448.peg.1543 or fig|222.448.peg.6060 or fig|222.448.peg.287

21. Malonyl-ACP decarboxylase, EC 4.1.1.87
   H+ + Malonyl-[acyl-carrier protein] → Acetyl-ACP + CO2  (cytoplasm)
   Genes: fig|222.448.peg.6064

22. Beta-ketoacyl-ACP synthase (2), EC 2.3.1.180
   H+ + Acetyl-CoA + Malonyl-[acyl-carrier protein] → Acetoacetyl-ACP + CoA + CO2  (cytoplasm)
   Genes: fig|222.448.peg.6060

23. Acetyl-CoA C-acyltransferase (tetradecanoyl-CoA) (r), EC 2.3.1.9, 2.3.1.16, 2.3.1.155
   Acetyl-CoA + Tetradecanoyl-CoA (n-C14:0CoA) ⇌ 3-Oxohexadecanoyl-CoA + CoA  (cytoplasm)
   Genes: fig|222.448.peg.4679 or fig|222.448.peg.474 or fig|222.448.peg.1679 or fig|222.448.peg.2054 or fig|222.448.peg.2387 or fig|222.448.peg.2394 or fig|222.448.peg.2636 or fig|222.448.peg.2641 or fig|222.448.peg.2955 or fig|222.448.peg.2203

24. 3-hydroxyacyl-CoA dehydrogenase (3-oxohexadecanoyl-CoA), EC 1.1.1.35, 1.1.1.211
   3-Oxohexadecanoyl-CoA + H+ + NADH ⇌ NAD+ + (S)-3-Hydroxyhexadecanoyl-CoA  (cytoplasm)
   Genes: fig|222.448.peg.5042 or fig|222.448.peg.414 or fig|222.448.peg.1677 or fig|222.448.peg.1677 or fig|222.448.peg.2640 or fig|222.448.peg.3008

25. 3-hydroxyacyl-CoA dehydratase (3-hydroxyhexadecanoyl-CoA), EC 4.2.1.17, 4.2.1.74
   (S)-3-Hydroxyhexadecanoyl-CoA ⇌ H2O + Trans-Hexadec-2-enoyl-CoA  (cytoplasm)
   Genes: fig|222.448.peg.2638

26. Acyl-CoA dehydrogenase (hexadecanoyl-CoA), EC 1.3.99.3, 1.3.8.9, 1.3.99.-, 1.3.3.6, 1.3.8.8, 1.3.8.7
   Palmitoyl-CoA (n-C16:0CoA) + FAD ⇌ FADH2 + Trans-Hexadec-2-enoyl-CoA  (cytoplasm)
   Genes: fig|222.448.peg.5602 or fig|222.448.peg.1680 or fig|222.448.peg.2958

27. 3-cis-2-trans-enoyl-CoA isomerase, EC 5.3.3.8
   Hexadecenoyl-CoA (n-C16:1CoA) ⇌ Trans-Hexadec-2-enoyl-CoA  (cytoplasm)
   Genes: fig|222.448.peg.2638

28. Acetyl-CoA C-acyltransferase (butanoyl-CoA) (r), EC 2.3.1.9, 2.3.1.16
   Acetyl-CoA + Butanoyl-CoA ⇌ 3-Oxohexanoyl-CoA + CoA  (cytoplasm)
   Genes: fig|222.448.peg.4679 or fig|222.448.peg.474 or fig|222.448.peg.1679 or fig|222.448.peg.2054 or fig|222.448.peg.2387 or fig|222.448.peg.2394 or fig|222.448.peg.2636 or fig|222.448.peg.2641 or fig|222.448.peg.2955 or fig|222.448.peg.2203

29. 3-hydroxyacyl-CoA dehydrogenase (3-oxohexanoyl-CoA), EC 1.1.1.35, 1.1.1.211
   H+ + 3-Oxohexanoyl-CoA + NADH ⇌ NAD+ + (S)-3-Hydroxyhexanoyl-CoA  (cytoplasm)
   Genes: fig|222.448.peg.5042 or fig|222.448.peg.414 or fig|222.448.peg.2640 or fig|222.448.peg.3008

30. Acetyl-CoA C-acyltransferase (hexanoyl-CoA) (r), EC 2.3.1.9
   Acetyl-CoA + Hexanoyl-CoA (n-C6:0CoA) ⇌ 3-Oxooctanoyl-CoA + CoA  (cytoplasm)
   Genes: fig|222.448.peg.2203

31. 3-hydroxyacyl-CoA dehydrogenase (3-oxooctanoyl-CoA), EC 1.1.1.35, 1.1.1.211
   H+ + 3-Oxooctanoyl-CoA + NADH ⇌ NAD+ + (S)-3-Hydroxyoctanoyl-CoA  (cytoplasm)
   Genes: fig|222.448.peg.5042 or fig|222.448.peg.414 or fig|222.448.peg.1677 or fig|222.448.peg.2638 or fig|222.448.peg.2640 or fig|222.448.peg.3008

32. Acetyl-CoA C-acyltransferase (octanoyl-CoA) (r), EC 2.3.1.9, 2.3.1.16
   Acetyl-CoA + Octanoyl-CoA (n-C8:0CoA) ⇌ 3-Oxodecanoyl-CoA + CoA  (cytoplasm)
   Genes: fig|222.448.peg.4679 or fig|222.448.peg.474 or fig|222.448.peg.1679 or fig|222.448.peg.2054 or fig|222.448.peg.2387 or fig|222.448.peg.2394 or fig|222.448.peg.2636 or fig|222.448.peg.2641 or fig|222.448.peg.2955 or fig|222.448.peg.2203

33. 3-hydroxyacyl-CoA dehydrogenase (3-oxodecanoyl-CoA), EC 1.1.1.35, 1.1.1.211
   H+ + 3-Oxodecanoyl-CoA + NADH ⇌ NAD+ + (S)-3-Hydroxydecanoyl-CoA  (cytoplasm)
   Genes: fig|222.448.peg.5042 or fig|222.448.peg.414 or fig|222.448.peg.1677 or fig|222.448.peg.1677 or fig|222.448.peg.2640 or fig|222.448.peg.3008

34. Acetyl-CoA C-acyltransferase (decanoyl-CoA) (r), EC 2.3.1.9
   Acetyl-CoA + Decanoyl-CoA (n-C10:0CoA) ⇌ 3-Oxododecanoyl-CoA + CoA  (cytoplasm)
   Genes: fig|222.448.peg.2203

35. 3-hydroxyacyl-CoA dehydrogenase (3-oxododecanoyl-CoA), EC 1.1.1.35, 1.1.1.211
   H+ + 3-Oxododecanoyl-CoA + NADH ⇌ NAD+ + (S)-3-Hydroxydodecanoyl-CoA  (cytoplasm)
   Genes: fig|222.448.peg.5042 or fig|222.448.peg.414 or fig|222.448.peg.1677 or fig|222.448.peg.1677 or fig|222.448.peg.2640 or fig|222.448.peg.3008

36. Acetyl-CoA C-acyltransferase (dodecanoyl-CoA) (r), EC 2.3.1.9, 2.3.1.16
   Acetyl-CoA + Dodecanoyl-CoA (n-C12:0CoA) ⇌ 3-Oxotetradecanoyl-CoA + CoA  (cytoplasm)
   Genes: fig|222.448.peg.4679 or fig|222.448.peg.474 or fig|222.448.peg.1679 or fig|222.448.peg.2054 or fig|222.448.peg.2387 or fig|222.448.peg.2394 or fig|222.448.peg.2636 or fig|222.448.peg.2641 or fig|222.448.peg.2955 or fig|222.448.peg.2203

37. 3-hydroxyacyl-CoA dehydrogenase (3-oxotetradecanoyl-CoA), EC 1.1.1.35, 1.1.1.211
   H+ + 3-Oxotetradecanoyl-CoA + NADH ⇌ NAD+ + (S)-3-Hydroxytetradecanoyl-CoA  (cytoplasm)
   Genes: fig|222.448.peg.5042 or fig|222.448.peg.414 or fig|222.448.peg.1677 or fig|222.448.peg.1677 or fig|222.448.peg.2640 or fig|222.448.peg.3008

38. Acetyl-CoA C-acetyltransferase, EC 2.3.1.9
   2 Acetyl-CoA ⇌ Acetoacetyl-CoA + CoA  (cytoplasm)
   Genes: fig|222.448.peg.2203

39. 3-hydroxyacyl-CoA dehydrogenase (acetoacetyl-CoA), EC 1.1.1.35
   H+ + Acetoacetyl-CoA + NADH ⇌ (S)-3-Hydroxybutanoyl-CoA + NAD+  (cytoplasm)
   Genes: fig|222.448.peg.5042 or fig|222.448.peg.414 or fig|222.448.peg.2640 or fig|222.448.peg.3008 or fig|222.448.peg.1677 or fig|222.448.peg.2222 or fig|222.448.peg.2638

40. 3-hydroxyacyl-CoA dehydratase (3-hydroxybutanoyl-CoA), EC 4.2.1.150, 4.2.1.17, 4.2.1.55
   (S)-3-Hydroxybutanoyl-CoA ⇌ H2O + Crotonoyl-CoA  (cytoplasm)
   Genes: fig|222.448.peg.5035 or fig|222.448.peg.5036 or fig|222.448.peg.5036 or fig|222.448.peg.5214 or fig|222.448.peg.5214 or fig|222.448.peg.5214 or fig|222.448.peg.433 or fig|222.448.peg.433 or fig|222.448.peg.1677 or fig|222.448.peg.1918 or fig|222.448.peg.1918 or fig|222.448.peg.2638 or fig|222.448.peg.2640 or fig|222.448.peg.2657 or fig|222.448.peg.3129

41. Acyl-CoA dehydrogenase (butanoyl-CoA)
   FADH2 + Crotonoyl-CoA → Butanoyl-CoA + FAD  (cytoplasm)
   Genes: fig|222.448.peg.1456

42. Acyl-CoA dehydrogenase (butanoyl-CoA), EC 1.3.99.3, 1.3.8.1, 1.3.99.-, 1.3.3.6, 1.3.8.7
   Butanoyl-CoA + FAD → FADH2 + Crotonoyl-CoA  (cytoplasm)
   Genes: fig|222.448.peg.1456 or fig|222.448.peg.2959

43. Acetyl-CoA:oxalate CoA-transferase
   Acetyl-CoA + Oxalate ⇌ Acetate + Oxalyl-CoA  (cytoplasm)
   Genes: fig|222.448.peg.5041

Genes: fig|222.448.peg.6046, fig|222.448.peg.2704, fig|222.448.peg.5263, fig|222.448.peg.4801, fig|222.448.peg.6064, fig|222.448.peg.5042, fig|222.448.peg.414, fig|222.448.peg.1677, fig|222.448.peg.2640, fig|222.448.peg.3008, fig|222.448.peg.5035, fig|222.448.peg.5036, fig|222.448.peg.5214, fig|222.448.peg.433, fig|222.448.peg.1918, fig|222.448.peg.2638, fig|222.448.peg.2657, fig|222.448.peg.3129, fig|222.448.peg.6061, fig|222.448.peg.1543, fig|222.448.peg.6060, fig|222.448.peg.287, fig|222.448.peg.4679, fig|222.448.peg.474, fig|222.448.peg.1679, fig|222.448.peg.2054, fig|222.448.peg.2387, fig|222.448.peg.2394, fig|222.448.peg.2636, fig|222.448.peg.2641, fig|222.448.peg.2955, fig|222.448.peg.2203, fig|222.448.peg.5583, fig|222.448.peg.5605, fig|222.448.peg.1161, fig|222.448.peg.2062, fig|222.448.peg.2222, fig|222.448.peg.5602, fig|222.448.peg.1680, fig|222.448.peg.2958, fig|222.448.peg.2635, fig|222.448.peg.1456, fig|222.448.peg.2959, fig|222.448.peg.5041

Subsystem: Membrane Lipid Metabolism